Nucleotide metabolism - Dromaius novaehollandiae (emu)
KEGG pathway dne01232
Organism: Dromaius novaehollandiae (emu) (Eukaryotes > Animals > Birds > Palaeognathae)
Derived from the reference map by orthology, which does not show that the pathway is active here.
Class: Pathway map

Deoxyribonucleotide biosynthesis, ADP/GDP/CDP/UDP => dATP/dGTP/dCTP/dUTP (module M00053, complete in this genome):
Step 1: ADP => dADP. dADP + Thioredoxin disulfide + H2O <=> Thioredoxin + ADP (R02017, EC 1.17.4.1). Catalysed by ribonucleoside-diphosphate reductase subunit M1: RRM1 (112993727); ribonucleoside-diphosphate reductase subunit M2: RRM2 (112981527), RRM2B (112994955).
Step 2: dADP <=> dATP. ATP + dADP <=> ADP + dATP (R01137, EC 2.7.4.6). Catalysed by nucleoside-diphosphate kinase: NME3 (112981092), 112982618, 112982619, NME4 (112986900), NME6 (112989982), NME7 (112990558); adenylate/nucleoside-diphosphate kinase: AK9 (112995138).
Step 3: New starting compound: GDP => dGDP. dGDP + Thioredoxin disulfide + H2O <=> GDP + Thioredoxin (R02019, EC 1.17.4.1). Catalysed by ribonucleoside-diphosphate reductase subunit M1: RRM1; ribonucleoside-diphosphate reductase subunit M2: RRM2, RRM2B.
Step 4: dGDP <=> dGTP. ATP + dGDP <=> ADP + dGTP (R01857, EC 2.7.4.6). Catalysed by nucleoside-diphosphate kinase: NME3, 112982618, 112982619, NME4, NME6, NME7; adenylate/nucleoside-diphosphate kinase: AK9.
Step 5: New starting compound: CDP => dCDP. dCDP + Thioredoxin disulfide + H2O <=> Thioredoxin + CDP (R02024, EC 1.17.4.1). Catalysed by ribonucleoside-diphosphate reductase subunit M1: RRM1; ribonucleoside-diphosphate reductase subunit M2: RRM2, RRM2B.
Step 6: dCDP <=> dCTP. ATP + dCDP <=> ADP + dCTP (R02326, EC 2.7.4.6). Catalysed by nucleoside-diphosphate kinase: NME3, 112982618, 112982619, NME4, NME6, NME7; adenylate/nucleoside-diphosphate kinase: AK9.
Step 7: New starting compound: UDP <=> dUDP. dUDP + Thioredoxin disulfide + H2O <=> Thioredoxin + UDP (R02018, EC 1.17.4.1). Catalysed by ribonucleoside-diphosphate reductase subunit M1: RRM1; ribonucleoside-diphosphate reductase subunit M2: RRM2, RRM2B.
Step 8: dUDP <=> dUTP. ATP + dUDP <=> ADP + dUTP (R02331, EC 2.7.4.6). Catalysed by nucleoside-diphosphate kinase: NME3, 112982618, 112982619, NME4, NME6, NME7; adenylate/nucleoside-diphosphate kinase: AK9.

Adenine ribonucleotide degradation, AMP => Urate (module M00958, complete in this genome):
Step 1: AMP => IMP. AMP + H2O <=> IMP + Ammonia (R00181, EC 3.5.4.6). Catalysed by AMP deaminase: AMPD3 (112985711), AMPD2 (112985880).
Step 2: IMP => Inosine. IMP + H2O <=> Inosine + Orthophosphate (R01126, EC 3.1.3.5). Catalysed by 5'-nucleotidase: 112978975, NT5M (112980440), NT5C1A (112981998), NT5C (112982474), NT5C1B (112985063), NT5C2 (112989285); 5'-nucleotidase: NT5E (112995864).
Step 3: From the substrate of step 1: AMP => Adenosine. AMP + H2O <=> Adenosine + Orthophosphate (R00183, EC 3.1.3.5). Catalysed by 5'-nucleotidase: 112978975, NT5M, NT5C1A, NT5C, NT5C1B, NT5C2; 5'-nucleotidase: NT5E.
Step 4: Adenosine => Inosine. Adenosine + H2O <=> Inosine + Ammonia (R01560, EC 3.5.4.4). Catalysed by adenosine deaminase: ADA (112979089); purine-nucleoside/S-methyl-5'-thioadenosine phosphorylase / adenosine deaminase: LACC1 (112988187); adenosine deaminase CECR1: ADA2 (112993408).
Step 5: Inosine <=> Hypoxanthine. Inosine + Orthophosphate <=> Hypoxanthine + alpha-D-Ribose 1-phosphate (R01863, EC 2.4.2.1). Catalysed by purine-nucleoside phosphorylase: PNP (112987456); purine-nucleoside/S-methyl-5'-thioadenosine phosphorylase / adenosine deaminase: LACC1.
Step 6: Hypoxanthine => Xanthine. Hypoxanthine + NAD+ + H2O <=> Xanthine + NADH + H+ (R01768, EC 1.17.1.4). Catalysed by xanthine dehydrogenase/oxidase: XDH (112980054). Alternatively: Hypoxanthine + Oxygen + H2O <=> Xanthine + Hydrogen peroxide (R01769, EC 1.17.3.2). Catalysed by xanthine dehydrogenase/oxidase: XDH.
Step 7: Xanthine => Urate. Xanthine + NAD+ + H2O <=> Urate + NADH + H+ (R02103, EC 1.17.1.4). Catalysed by xanthine dehydrogenase/oxidase: XDH. Alternatively: Xanthine + H2O + Oxygen <=> Urate + Hydrogen peroxide (R02107, EC 1.17.3.2). Catalysed by xanthine dehydrogenase/oxidase: XDH.

Pyrimidine deoxyribonucleotide biosynthesis, UDP => dTTP (module M00938, complete in this genome):
Step 1: UDP <=> dUDP. Reaction R02018 (RRM1, RRM2, RRM2B), as in step 7 of module M00053.
Step 2: dUDP <=> dUTP. Reaction R02331 (NME3, 112982618, 112982619, NME4, NME6, NME7, AK9), as in step 8 of module M00053.
Step 3: dUTP => dUMP. dUTP + H2O <=> dUMP + Diphosphate (R02100, EC 3.6.1.23). Catalysed by dUTP diphosphatase: DUT (112981420).
Step 4: dUMP => dTMP. dUMP + 5,10-Methylenetetrahydrofolate <=> Dihydrofolate + dTMP (R02101, EC 2.1.1.45). Catalysed by thymidylate synthase: TYMS (112997024).
Step 5: dTMP => dTDP. ATP + dTMP <=> ADP + dTDP (R02094, EC 2.7.4.9). Catalysed by dTMP kinase: DTYMK (112989488).
Step 6: dTDP <=> dTTP. ATP + dTDP <=> ADP + dTTP (R02093, EC 2.7.4.6). Catalysed by nucleoside-diphosphate kinase: NME3, 112982618, 112982619, NME4, NME6, NME7; adenylate/nucleoside-diphosphate kinase: AK9.

Adenine ribonucleotide biosynthesis, IMP => ADP,ATP (module M00049, complete in this genome):
Step 1: IMP => N6-(1,2-Dicarboxyethyl)-AMP. GTP + IMP + L-Aspartate <=> GDP + Orthophosphate + N6-(1,2-Dicarboxyethyl)-AMP (R01135, EC 6.3.4.4). Catalysed by adenylosuccinate synthase: ADSS2 (112984619), ADSS1 (112990645), 112994877.
Step 2: N6-(1,2-Dicarboxyethyl)-AMP => AMP. N6-(1,2-Dicarboxyethyl)-AMP <=> Fumarate + AMP (R01083, EC 4.3.2.2). Catalysed by adenylosuccinate lyase: ADSL (112984122).
Step 3: AMP <=> ADP. ATP + AMP <=> 2 ADP (R00127, EC 2.7.4.3). Catalysed by adenylate kinase: AK5 (112981247), AK2 (112982133), AK8 (112984162), AK7 (112987686), AK1 (112991329), AK4 (112991479); adenylate kinase: AK6 (112988723); adenylate/nucleoside-diphosphate kinase: AK9. Alternatively: Nucleoside triphosphate + AMP <=> NDP + ADP (R00333, EC 2.7.4.10). Catalysed by nucleoside-triphosphate--adenylate kinase: AK3 (112981661).
Step 4: ADP <=> ATP. ATP + NDP <=> ADP + Nucleoside triphosphate (R00331, EC 2.7.4.6). Catalysed by nucleoside-diphosphate kinase: NME3, 112982618, 112982619, NME4, NME6, NME7; adenylate/nucleoside-diphosphate kinase: AK9.

Guanine ribonucleotide biosynthesis, IMP => GDP,GTP (module M00050, complete in this genome):
Step 1: IMP => Xanthosine 5'-phosphate. IMP + NAD+ + H2O <=> Xanthosine 5'-phosphate + NADH + H+ (R01130, EC 1.1.1.205). Catalysed by IMP dehydrogenase: IMPDH2 (112984685).
Step 2: Xanthosine 5'-phosphate => GMP. ATP + Xanthosine 5'-phosphate + Ammonia <=> AMP + Diphosphate + GMP (R01230, EC 6.3.5.2). Catalysed by GMP synthase (glutamine-hydrolysing): GMPS (112981318). Alternatively: ATP + Xanthosine 5'-phosphate + L-Glutamine + H2O <=> AMP + Diphosphate + GMP + L-Glutamate (R01231, EC 6.3.5.2). Catalysed by GMP synthase (glutamine-hydrolysing): GMPS.
Step 3: GMP <=> GDP. ATP + GMP <=> ADP + GDP (R00332, EC 2.7.4.8). Catalysed by guanylate kinase: GUK1 (112980943).
Step 4: GDP <=> GTP. ATP + GDP <=> ADP + GTP (R00330, EC 2.7.4.6). Catalysed by nucleoside-diphosphate kinase: NME3, 112982618, 112982619, NME4, NME6, NME7; adenylate/nucleoside-diphosphate kinase: AK9.

Pyrimidine ribonucleotide biosynthesis, UMP => UDP/UTP,CDP/CTP (module M00052, complete in this genome):
Step 1: UMP <=> UDP. ATP + UMP <=> ADP + UDP (R00158, EC 2.7.4.14). Catalysed by UMP-CMP kinase: CMPK1 (112985673); UMP-CMP kinase 2, mitochondrial: CMPK2 (112981506).
Step 2: UDP <=> UTP. ATP + UDP <=> ADP + UTP (R00156, EC 2.7.4.6). Catalysed by nucleoside-diphosphate kinase: NME3, 112982618, 112982619, NME4, NME6, NME7; adenylate/nucleoside-diphosphate kinase: AK9.
Step 3: UTP => CTP. ATP + UTP + Ammonia <=> ADP + Orthophosphate + CTP (R00571, EC 6.3.4.2). Catalysed by CTP synthase: CTPS1 (112984549), CTPS2 (112995621). Alternatively: ATP + UTP + L-Glutamine + H2O <=> ADP + Orthophosphate + CTP + L-Glutamate (R00573, EC 6.3.4.2). Catalysed by CTP synthase: CTPS1, CTPS2.
Step 4: CTP <=> CDP. ATP + CDP <=> ADP + CTP (R00570, EC 2.7.4.6). Catalysed by nucleoside-diphosphate kinase: NME3, 112982618, 112982619, NME4, NME6, NME7; adenylate/nucleoside-diphosphate kinase: AK9.

Guanine ribonucleotide degradation, GMP => Urate (module M00959, complete in this genome):
Step 1: GMP => Guanosine. GMP + H2O <=> Guanosine + Orthophosphate (R01227, EC 3.1.3.5). Catalysed by 5'-nucleotidase: 112978975, NT5M, NT5C1A, NT5C, NT5C1B, NT5C2; 5'-nucleotidase: NT5E.
Step 2: Guanosine <=> Guanine. Guanosine + Orthophosphate <=> Guanine + alpha-D-Ribose 1-phosphate (R02147, EC 2.4.2.1). Catalysed by purine-nucleoside phosphorylase: PNP; purine-nucleoside/S-methyl-5'-thioadenosine phosphorylase / adenosine deaminase: LACC1.
Step 3: Guanine => Xanthine. Guanine + H2O <=> Xanthine + Ammonia (R01676, EC 3.5.4.3). Catalysed by guanine deaminase: GDA (112981857).
Step 4: Xanthine => Urate. Reaction R02103 (XDH), as in step 7 of module M00958. Alternatively: Reaction R02107 (XDH), as in step 7 of module M00958.

Further reactions:
ADP => AMP. ADP + H2O <=> AMP + Orthophosphate (R00122, EC 3.6.1.5). Catalysed by apyrase: ENTPD3 (112982424), ENTPD8 (112986757), 112986795, ENTPD8 (112986796), ENTPD1 (112989792).
Adenine <=> AMP. AMP + Diphosphate <=> Adenine + 5-Phospho-alpha-D-ribose 1-diphosphate (R00190, EC 2.4.2.7). Catalysed by adenine phosphoribosyltransferase: APRT (112989071).
Hypoxanthine => IMP. IMP + Diphosphate <=> Hypoxanthine + 5-Phospho-alpha-D-ribose 1-diphosphate (R01132, EC 2.4.2.8). Catalysed by hypoxanthine phosphoribosyltransferase: 112987667, HPRT1 (112989710).
GDP => GMP. GDP + H2O <=> GMP + Orthophosphate (R00328, EC 3.6.1.5, 3.6.1.6). Catalysed by apyrase: ENTPD3, ENTPD8, 112986795, ENTPD1; ectonucleoside triphosphate diphosphohydrolase 5/6: ENTPD6 (112985530), ENTPD5 (112995428); soluble calcium-activated nucleotidase 1: CANT1 (112991620); ectonucleoside triphosphate diphosphohydrolase 4: ENTPD4 (112996732).
GMP => IMP. IMP + Ammonia + NADP+ <=> GMP + NADPH + H+ (R01134, EC 1.7.1.7). Catalysed by GMP reductase: GMPR (112991043).
Deoxyguanosine => dGMP. ATP + Deoxyguanosine <=> ADP + dGMP (R01967, EC 2.7.1.113). Catalysed by deoxycitidine/deoxyadenosine/deoxyguanosine kinase: DCK (112985133), 112996956; deoxyguanosine kinase: DGUOK (112996195).
dGMP => Deoxyguanosine. dGMP + H2O <=> Deoxyguanosine + Orthophosphate (R01968, EC 3.1.3.5, 3.1.3.89). Catalysed by 5'-nucleotidase: 112978975, NT5M, NT5C1A, NT5C, NT5C1B, NT5C2; 5'-deoxynucleotidase: HDDC2 (112986014); 5'-nucleotidase: NT5E.
Deoxyguanosine <=> Guanine. Deoxyguanosine + Orthophosphate <=> Guanine + 2-Deoxy-D-ribose 1-phosphate (R01969, EC 2.4.2.1). Catalysed by purine-nucleoside phosphorylase: PNP.
Guanine => GMP. GMP + Diphosphate <=> Guanine + 5-Phospho-alpha-D-ribose 1-diphosphate (R01229, EC 2.4.2.8). Catalysed by hypoxanthine phosphoribosyltransferase: 112987667, HPRT1.
dGMP <=> dGDP. ATP + dGMP <=> ADP + dGDP (R02090, EC 2.7.4.8). Catalysed by guanylate kinase: GUK1.
CDP => CMP. CDP + H2O <=> CMP + Orthophosphate (R00514, EC 3.6.1.5). Catalysed by apyrase: ENTPD3, ENTPD8, 112986795, ENTPD1.
UMP => Uridine. UMP + H2O <=> Uridine + Orthophosphate (R00963, EC 3.1.3.5). Catalysed by 5'-nucleotidase: 112978975, NT5M, NT5C1A, NT5C, NT5C1B, NT5C2; 5'-nucleotidase: NT5E.
Uridine => UMP. ATP + Uridine <=> ADP + UMP (R00964, EC 2.7.1.48). Catalysed by uridine kinase: UCKL1 (112979020), UCK2 (112983739), UCK1 (112984149), 112992619.
Uridine => UMP. GTP + Uridine <=> GDP + UMP (R00968, EC 2.7.1.48). Catalysed by uridine kinase: UCKL1, UCK2, UCK1, 112992619.
Uridine <=> Uracil. Uridine + Orthophosphate <=> Uracil + alpha-D-Ribose 1-phosphate (R01876, EC 2.4.2.3). Catalysed by uridine phosphorylase: UPP1 (112984450).
CMP => Cytidine. CMP + H2O <=> Cytidine + Orthophosphate (R00511, EC 3.1.3.5, 3.1.3.91). Catalysed by 5'-nucleotidase: 112978975, NT5M, NT5C1A, NT5C, NT5C1B, NT5C2; 5'-nucleotidase: NT5E; 7-methylguanosine nucleotidase: NT5C3A (112983567), NT5C3B (112992590).
Cytidine => CMP. ATP + Cytidine <=> ADP + CMP (R00513, EC 2.7.1.48). Catalysed by uridine kinase: UCKL1, UCK2, UCK1, 112992619.
CMP <=> CDP. ATP + CMP <=> ADP + CDP (R00512, EC 2.7.4.14). Catalysed by UMP-CMP kinase: CMPK1; UMP-CMP kinase 2, mitochondrial: CMPK2.
Cytidine => CMP. GTP + Cytidine <=> GDP + CMP (R00517, EC 2.7.1.48). Catalysed by uridine kinase: UCKL1, UCK2, UCK1, 112992619.
dCMP => dUMP. dCMP + H2O <=> dUMP + Ammonia (R01663, EC 3.5.4.12). Catalysed by dCMP deaminase: DCTD (112986142).
dUMP => dUDP. ATP + dUMP <=> ADP + dUDP (R02098, EC 2.7.4.9). Catalysed by dTMP kinase: DTYMK.
dUMP => Deoxyuridine. dUMP + H2O <=> Deoxyuridine + Orthophosphate (R02102, EC 3.1.3.5, 3.1.3.89). Catalysed by 5'-nucleotidase: 112978975, NT5M, NT5C1A, NT5C, NT5C1B, NT5C2; 5'-deoxynucleotidase: HDDC2; 5'-nucleotidase: NT5E.
Deoxyuridine => dUMP. ATP + Deoxyuridine <=> ADP + dUMP (R02099, EC 2.7.1.21). Catalysed by thymidine kinase: TK2 (112987617), TK1 (112991628).
dCMP => Deoxycytidine. dCMP + H2O <=> Deoxycytidine + Orthophosphate (R01664, EC 3.1.3.5, 3.1.3.89). Catalysed by 5'-nucleotidase: 112978975, NT5M, NT5C1A, NT5C, NT5C1B, NT5C2; 5'-deoxynucleotidase: HDDC2; 5'-nucleotidase: NT5E.
Deoxycytidine => dCMP. ATP + Deoxycytidine <=> ADP + dCMP (R01666, EC 2.7.1.74). Catalysed by deoxycitidine/deoxyadenosine/deoxyguanosine kinase: DCK, 112996956.
dCMP <=> dCDP. ATP + dCMP <=> ADP + dCDP (R01665, EC 2.7.4.14). Catalysed by UMP-CMP kinase: CMPK1; UMP-CMP kinase 2, mitochondrial: CMPK2.
dTMP => Thymidine. dTMP + H2O <=> Thymidine + Orthophosphate (R01569, EC 3.1.3.5, 3.1.3.89). Catalysed by 5'-nucleotidase: 112978975, NT5M, NT5C1A, NT5C, NT5C1B, NT5C2; 5'-deoxynucleotidase: HDDC2; 5'-nucleotidase: NT5E.
Thymidine => dTMP. ATP + Thymidine <=> ADP + dTMP (R01567, EC 2.7.1.21). Catalysed by thymidine kinase: TK2, TK1.
dTDP => dTMP. dTDP + H2O <=> dTMP + Orthophosphate (R02092, EC 3.6.1.5). Catalysed by apyrase: ENTPD3, ENTPD8, 112986795, ENTPD1.
dTTP => dTDP. dTTP + H2O <=> dTDP + Orthophosphate (R02095, EC 3.6.1.5). Catalysed by apyrase: ENTPD3, ENTPD8, 112986795, ENTPD1.
dTTP => dTMP. dTTP + H2O <=> dTMP + Diphosphate (R11323, EC 3.6.1.9, 3.6.1.-). Catalysed by ectonucleotide pyrophosphatase/phosphodiesterase family member 1/3: ENPP1 (112995370), ENPP3 (112996165); putative bifunctional nucleoside triphosphate pyrophosphatase / methyltransferase: ASMTL (112992414).
Adenosine <=> AMP. ATP + Adenosine <=> ADP + AMP (R00185, EC 2.7.1.20). Catalysed by adenosine kinase: ADK (112993315).
Adenosine <=> Adenine. Adenosine + Orthophosphate <=> Adenine + alpha-D-Ribose 1-phosphate (R01561, EC 2.4.2.1). Catalysed by purine-nucleoside phosphorylase: PNP; purine-nucleoside/S-methyl-5'-thioadenosine phosphorylase / adenosine deaminase: LACC1.
Xanthine => Xanthosine 5'-phosphate. Xanthosine 5'-phosphate + Diphosphate <=> Xanthine + 5-Phospho-alpha-D-ribose 1-diphosphate (R02142, EC 2.4.2.8). Catalysed by hypoxanthine phosphoribosyltransferase: 112987667, HPRT1.
Xanthosine 5'-phosphate => Xanthosine. Xanthosine 5'-phosphate + H2O <=> Xanthosine + Orthophosphate (R02719, EC 3.1.3.5). Catalysed by 5'-nucleotidase: 112978975, NT5M, NT5C1A, NT5C, NT5C1B, NT5C2; 5'-nucleotidase: NT5E.
Xanthosine <=> Xanthine. Xanthosine + Orthophosphate <=> Xanthine + alpha-D-Ribose 1-phosphate (R02297, EC 2.4.2.1). Catalysed by purine-nucleoside phosphorylase: PNP.
ATP => ADP. ATP + H2O <=> ADP + Orthophosphate (R00086, EC 3.6.1.15, 3.6.1.5, 3.6.1.-). Catalysed by adenosinetriphosphatase: ENTPD2 (112986780); apyrase: ENTPD3, ENTPD8, 112986795, ENTPD1; nucleoside-triphosphatase: NTPCR (112993546).
ATP => AMP. ATP + H2O <=> AMP + Diphosphate (R00087, EC 3.6.1.9). Catalysed by ectonucleotide pyrophosphatase/phosphodiesterase family member 1/3: ENPP1, ENPP3.
GTP => GDP. GTP + H2O <=> GDP + Orthophosphate (R00335, EC 3.6.1.5). Catalysed by apyrase: ENTPD3, ENTPD8, 112986795, ENTPD1.
GTP => GMP. GTP + H2O <=> GMP + Diphosphate (R00426, EC 3.6.1.9). Catalysed by ectonucleotide pyrophosphatase/phosphodiesterase family member 1/3: ENPP1, ENPP3.
UTP => UDP. UTP + H2O <=> UDP + Orthophosphate (R00159, EC 3.6.1.5). Catalysed by apyrase: ENTPD3, ENTPD8, 112986795, ENTPD1.
UTP => UMP. UTP + H2O <=> UMP + Diphosphate (R00662, EC 3.6.1.9, 3.6.1.-). Catalysed by ectonucleotide pyrophosphatase/phosphodiesterase family member 1/3: ENPP1, ENPP3; putative bifunctional nucleoside triphosphate pyrophosphatase / methyltransferase: ASMTL.
CTP => CMP. CTP + H2O <=> CMP + Diphosphate (R00515, EC 3.6.1.9, 3.6.1.-). Catalysed by ectonucleotide pyrophosphatase/phosphodiesterase family member 1/3: ENPP1, ENPP3; putative bifunctional nucleoside triphosphate pyrophosphatase / methyltransferase: ASMTL.
CTP => CDP. CTP + H2O <=> CDP + Orthophosphate (R00569, EC 3.6.1.5). Catalysed by apyrase: ENTPD3, ENTPD8, 112986795, ENTPD1.
XTP => Xanthosine 5'-phosphate. XTP + H2O <=> Xanthosine 5'-phosphate + Diphosphate (R02720, EC 3.6.1.66). Catalysed by XTP/dITP diphosphohydrolase: ITPA (112997346).
dIDP <=> dITP. ATP + dIDP <=> ADP + dITP (R03530, EC 2.7.4.6). Catalysed by nucleoside-diphosphate kinase: NME3, 112982618, 112982619, NME4, NME6, NME7; adenylate/nucleoside-diphosphate kinase: AK9.
dITP => 2'-Deoxyinosine 5'-phosphate. dITP + H2O <=> 2'-Deoxyinosine 5'-phosphate + Diphosphate (R03531, EC 3.6.1.66). Catalysed by XTP/dITP diphosphohydrolase: ITPA.
2'-Deoxyinosine 5'-phosphate => Deoxyinosine. 2'-Deoxyinosine 5'-phosphate + H2O <=> Deoxyinosine + Orthophosphate (R12958, EC 3.1.3.5, 3.1.3.89). Catalysed by 5'-nucleotidase: 112978975, NT5M, NT5C1A, NT5C, NT5C1B, NT5C2; 5'-deoxynucleotidase: HDDC2; 5'-nucleotidase: NT5E.
Deoxyinosine <=> Hypoxanthine. Deoxyinosine + Orthophosphate <=> Hypoxanthine + 2-Deoxy-D-ribose 1-phosphate (R02748, EC 2.4.2.1). Catalysed by purine-nucleoside phosphorylase: PNP.
ITP => IDP. ITP + H2O <=> IDP + Orthophosphate (R00719, EC 3.6.1.5). Catalysed by apyrase: ENTPD3, ENTPD8, 112986795, ENTPD1.
IDP <=> ITP. ATP + IDP <=> ADP + ITP (R00722, EC 2.7.4.6). Catalysed by nucleoside-diphosphate kinase: NME3, 112982618, 112982619, NME4, NME6, NME7; adenylate/nucleoside-diphosphate kinase: AK9.
IDP => IMP. IDP + H2O <=> IMP + Orthophosphate (R00961, EC 3.6.1.5, 3.6.1.6). Catalysed by apyrase: ENTPD3, ENTPD8, 112986795, ENTPD1; ectonucleoside triphosphate diphosphohydrolase 5/6: ENTPD6, ENTPD5; soluble calcium-activated nucleotidase 1: CANT1; ectonucleoside triphosphate diphosphohydrolase 4: ENTPD4.
dAMP <=> dADP. ATP + dAMP <=> ADP + dADP (R01547, EC 2.7.4.3). Catalysed by adenylate kinase: AK5, AK2, AK8, AK7, AK1, AK4; adenylate kinase: AK6; adenylate/nucleoside-diphosphate kinase: AK9.
dAMP => Deoxyadenosine. dAMP + H2O <=> Deoxyadenosine + Orthophosphate (R02088, EC 3.1.3.5, 3.1.3.89). Catalysed by 5'-nucleotidase: 112978975, NT5M, NT5C1A, NT5C, NT5C1B, NT5C2; 5'-deoxynucleotidase: HDDC2; 5'-nucleotidase: NT5E.
Deoxyadenosine => dAMP. ATP + Deoxyadenosine <=> ADP + dAMP (R02089, EC 2.7.1.76). Catalysed by deoxycitidine/deoxyadenosine/deoxyguanosine kinase: DCK, 112996956.
Deoxyadenosine => Deoxyinosine. Deoxyadenosine + H2O <=> Deoxyinosine + Ammonia (R02556, EC 3.5.4.4). Catalysed by adenosine deaminase: ADA; adenosine deaminase CECR1: ADA2.
Deoxyadenosine <=> Adenine. Deoxyadenosine + Orthophosphate <=> Adenine + 2-Deoxy-D-ribose 1-phosphate (R02557, EC 2.4.2.1). Catalysed by purine-nucleoside phosphorylase: PNP.

Modules complete in this genome:
Adenine ribonucleotide biosynthesis, IMP => ADP,ATP (M00049)
Guanine ribonucleotide biosynthesis, IMP => GDP,GTP (M00050)
Pyrimidine ribonucleotide biosynthesis, UMP => UDP/UTP,CDP/CTP (M00052)
Deoxyribonucleotide biosynthesis, ADP/GDP/CDP/UDP => dATP/dGTP/dCTP/dUTP (M00053)
Pyrimidine deoxyribonucleotide biosynthesis, UDP => dTTP (M00938)
Guanine ribonucleotide degradation, GMP => Urate (M00959)
Adenine ribonucleotide degradation, AMP => Urate (M00958)
